A KEGG organism pathway
Organism: Escherichia coli O26:H11 11368 (EHEC) (Prokaryotes > Bacteria > Enterobacteria > Escherichia)
Projected from a reference pathway through KEGG orthologs, so not all of it need apply to this organism.

Genes:
ECO26_0333: putative invasin [K13735]
espG (ECO26_5250): T3SS secreted effector EspG [K12785]

The pathway described above: Bacterial invasion of epithelial cells - Escherichia coli O26:H11 11368 (EHEC)
KEGG pathway eoj05100
Class: Human Diseases > Infectious disease: bacterial
